A KEGG organism pathway
Organism: Thermodesulfovibrio autotrophicus (Prokaryotes > Bacteria > Nitrospirota > Thermodesulfovibrio)
Genes are placed on KEGG's reference pathway by orthology. The organism may not use every step.

[Reaction sequence 1]
1. IMP => Xanthosine 5'-phosphate. IMP + NAD+ + H2O <=> Xanthosine 5'-phosphate + NADH + H+ (R01130, EC 1.1.1.205). Catalysed by IMP dehydrogenase: guaB (V4D30_06735).
2. Xanthosine 5'-phosphate => GMP. ATP + Xanthosine 5'-phosphate + Ammonia <=> AMP + Diphosphate + GMP (R01230, EC 6.3.5.2). Catalysed by GMP synthase (glutamine-hydrolysing): guaA (V4D30_06740). Alternatively: ATP + Xanthosine 5'-phosphate + L-Glutamine + H2O <=> AMP + Diphosphate + GMP + L-Glutamate (R01231, EC 6.3.5.2). Catalysed by GMP synthase (glutamine-hydrolysing): guaA.
3. GMP <=> GDP. ATP + GMP <=> ADP + GDP (R00332, EC 2.7.4.8). Catalysed by guanylate kinase: gmk (V4D30_05690).
4. GDP <=> GTP. ATP + GDP <=> ADP + GTP (R00330, EC 2.7.4.6). Catalysed by nucleoside-diphosphate kinase: ndk (V4D30_05740).

[Reaction sequence 2]
1. UMP <=> UDP. ATP + UMP <=> ADP + UDP (R00158, EC 2.7.4.22). Catalysed by uridylate kinase: pyrH (V4D30_04985).
2. UDP <=> UTP. ATP + UDP <=> ADP + UTP (R00156, EC 2.7.4.6). Catalysed by nucleoside-diphosphate kinase: ndk.
3. UTP => CTP. ATP + UTP + Ammonia <=> ADP + Orthophosphate + CTP (R00571, EC 6.3.4.2). Catalysed by CTP synthase: V4D30_08065. Alternatively: ATP + UTP + L-Glutamine + H2O <=> ADP + Orthophosphate + CTP + L-Glutamate (R00573, EC 6.3.4.2). Catalysed by CTP synthase: V4D30_08065.
4. CTP <=> CDP. ATP + CDP <=> ADP + CTP (R00570, EC 2.7.4.6). Catalysed by nucleoside-diphosphate kinase: ndk.

[Reaction sequence 3]
1. IMP => N6-(1,2-Dicarboxyethyl)-AMP. GTP + IMP + L-Aspartate <=> GDP + Orthophosphate + N6-(1,2-Dicarboxyethyl)-AMP (R01135, EC 6.3.4.4). Catalysed by adenylosuccinate synthase: V4D30_03585.
2. N6-(1,2-Dicarboxyethyl)-AMP => AMP. N6-(1,2-Dicarboxyethyl)-AMP <=> Fumarate + AMP (R01083, EC 4.3.2.2). Catalysed by adenylosuccinate lyase: purB (V4D30_09800).
3. AMP <=> ADP. ATP + AMP <=> 2 ADP (R00127, EC 2.7.4.3). Catalysed by adenylate kinase: V4D30_05915.
4. ADP <=> ATP. ATP + NDP <=> ADP + Nucleoside triphosphate (R00331, EC 2.7.4.6). Catalysed by nucleoside-diphosphate kinase: ndk.

[Reaction sequence 4]
1. ADP => dADP. dADP + Thioredoxin disulfide + H2O <=> Thioredoxin + ADP (R02017, EC 1.17.4.1). Catalysed by ribonucleoside-diphosphate reductase alpha chain: V4D30_05360, V4D30_07935.
2. dADP <=> dATP. ATP + dADP <=> ADP + dATP (R01137, EC 2.7.4.6). Catalysed by nucleoside-diphosphate kinase: ndk.
3. New starting compound: GDP => dGDP. dGDP + Thioredoxin disulfide + H2O <=> GDP + Thioredoxin (R02019, EC 1.17.4.1). Catalysed by ribonucleoside-diphosphate reductase alpha chain: V4D30_05360, V4D30_07935.
4. dGDP <=> dGTP. ATP + dGDP <=> ADP + dGTP (R01857, EC 2.7.4.6). Catalysed by nucleoside-diphosphate kinase: ndk.
5. New starting compound: CDP => dCDP. dCDP + Thioredoxin disulfide + H2O <=> Thioredoxin + CDP (R02024, EC 1.17.4.1). Catalysed by ribonucleoside-diphosphate reductase alpha chain: V4D30_05360, V4D30_07935.
6. dCDP <=> dCTP. ATP + dCDP <=> ADP + dCTP (R02326, EC 2.7.4.6). Catalysed by nucleoside-diphosphate kinase: ndk.
7. New starting compound: UDP <=> dUDP. dUDP + Thioredoxin disulfide + H2O <=> Thioredoxin + UDP (R02018, EC 1.17.4.1). Catalysed by ribonucleoside-diphosphate reductase alpha chain: V4D30_05360, V4D30_07935.
8. dUDP <=> dUTP. ATP + dUDP <=> ADP + dUTP (R02331, EC 2.7.4.6). Catalysed by nucleoside-diphosphate kinase: ndk.

[Reaction sequence 5 (genes listed for only part of it)]
1. UDP <=> dUDP. Reaction R02018 (V4D30_05360, V4D30_07935), as in step 7 of reaction sequence 4.
2. dUDP <=> dUTP. Reaction R02331 (ndk), as in step 8 of reaction sequence 4.
3. dUTP => dUMP. Reaction R02100. No gene is listed for this step.
4. dUMP => dTMP. 5,10-Methylenetetrahydrofolate + dUMP + NADPH + H+ <=> Tetrahydrofolate + dTMP + NADP+ (R06613, EC 2.1.1.148). Catalysed by thymidylate synthase (FAD): thyX (V4D30_01815).
5. dTMP => dTDP. ATP + dTMP <=> ADP + dTDP (R02094, EC 2.7.4.9). Catalysed by dTMP kinase: tmk (V4D30_06380).
6. dTDP <=> dTTP. ATP + dTDP <=> ADP + dTTP (R02093, EC 2.7.4.6). Catalysed by nucleoside-diphosphate kinase: ndk.

[Reaction sequence 6 (genes listed for only part of it)]
1. AMP => IMP. Reaction R00181. No gene is listed for this step.
2. IMP => Inosine. IMP + H2O <=> Inosine + Orthophosphate (R01126, EC 3.1.3.5, 3.1.3.-). Catalysed by 5'/3'-nucleotidase: surE (V4D30_06515); GMP/IMP 5'-nucleotidase: V4D30_07305.
3. From the substrate of step 1: AMP => Adenosine. AMP + H2O <=> Adenosine + Orthophosphate (R00183, EC 3.1.3.5). Catalysed by 5'/3'-nucleotidase: surE.
4. Adenosine => Inosine. Adenosine + H2O <=> Inosine + Ammonia (R01560, EC 3.5.4.4). Catalysed by purine-nucleoside/S-methyl-5'-thioadenosine phosphorylase / adenosine deaminase: pgeF (V4D30_05025).
5. Inosine <=> Hypoxanthine. Inosine + Orthophosphate <=> Hypoxanthine + alpha-D-Ribose 1-phosphate (R01863, EC 2.4.2.1). Catalysed by purine-nucleoside/S-methyl-5'-thioadenosine phosphorylase / adenosine deaminase: pgeF.
6. Hypoxanthine => Xanthine. Reaction R01768 or R01769. No gene is listed for this step.
7. Xanthine => Urate. Reaction R02103 or R02107. No gene is listed for this step.

[Reaction sequence 7 (genes listed for only part of it)]
1. GMP => Guanosine. GMP + H2O <=> Guanosine + Orthophosphate (R01227, EC 3.1.3.5, 3.1.3.-). Catalysed by 5'/3'-nucleotidase: surE; GMP/IMP 5'-nucleotidase: V4D30_07305.
2. Guanosine <=> Guanine. Guanosine + Orthophosphate <=> Guanine + alpha-D-Ribose 1-phosphate (R02147, EC 2.4.2.1, 2.4.2.15). Catalysed by purine-nucleoside/S-methyl-5'-thioadenosine phosphorylase / adenosine deaminase: pgeF; guanosine phosphorylase: mtnP (V4D30_01725).
3. Guanine => Xanthine. Reaction R01676. No gene is listed for this step.
4. Xanthine => Urate. Reaction R02103 or R02107. No gene is listed for this step.

[Further reactions]
* Hypoxanthine => IMP. IMP + Diphosphate <=> Hypoxanthine + 5-Phospho-alpha-D-ribose 1-diphosphate (R01132, EC 2.4.2.8). Catalysed by hypoxanthine phosphoribosyltransferase: hpt (V4D30_05805).
* dGTP => Deoxyguanosine. dGTP + H2O <=> Deoxyguanosine + Triphosphate (R01856, EC 3.1.5.1). Catalysed by dGTPase: V4D30_09755.
* dGMP => Deoxyguanosine. dGMP + H2O <=> Deoxyguanosine + Orthophosphate (R01968, EC 3.1.3.5). Catalysed by 5'/3'-nucleotidase: surE.
* Guanine => GMP. GMP + Diphosphate <=> Guanine + 5-Phospho-alpha-D-ribose 1-diphosphate (R01229, EC 2.4.2.8). Catalysed by hypoxanthine phosphoribosyltransferase: hpt.
* dGMP <=> dGDP. ATP + dGMP <=> ADP + dGDP (R02090, EC 2.7.4.8). Catalysed by guanylate kinase: gmk.
* UMP => Uridine. UMP + H2O <=> Uridine + Orthophosphate (R00963, EC 3.1.3.5). Catalysed by 5'/3'-nucleotidase: surE.
* CMP => Cytidine. CMP + H2O <=> Cytidine + Orthophosphate (R00511, EC 3.1.3.5). Catalysed by 5'/3'-nucleotidase: surE.
* CMP <=> CDP. ATP + CMP <=> ADP + CDP (R00512, EC 2.7.4.25). Catalysed by CMP/dCMP kinase: cmk (V4D30_09235).
* dUMP => dUDP. ATP + dUMP <=> ADP + dUDP (R02098, EC 2.7.4.9). Catalysed by dTMP kinase: tmk.
* dUMP => Deoxyuridine. dUMP + H2O <=> Deoxyuridine + Orthophosphate (R02102, EC 3.1.3.5). Catalysed by 5'/3'-nucleotidase: surE.
* dCMP => Deoxycytidine. dCMP + H2O <=> Deoxycytidine + Orthophosphate (R01664, EC 3.1.3.5). Catalysed by 5'/3'-nucleotidase: surE.
* dCMP <=> dCDP. ATP + dCMP <=> ADP + dCDP (R01665, EC 2.7.4.25). Catalysed by CMP/dCMP kinase: cmk.
* dTMP => Thymidine. dTMP + H2O <=> Thymidine + Orthophosphate (R01569, EC 3.1.3.5). Catalysed by 5'/3'-nucleotidase: surE.
* dTTP => dTMP. dTTP + H2O <=> dTMP + Diphosphate (R11323, EC 3.6.1.9). Catalysed by nucleoside triphosphate diphosphatase: mazG (V4D30_06270).
* Adenosine <=> Adenine. Adenosine + Orthophosphate <=> Adenine + alpha-D-Ribose 1-phosphate (R01561, EC 2.4.2.1). Catalysed by purine-nucleoside/S-methyl-5'-thioadenosine phosphorylase / adenosine deaminase: pgeF.
* Xanthine => Xanthosine 5'-phosphate. Xanthosine 5'-phosphate + Diphosphate <=> Xanthine + 5-Phospho-alpha-D-ribose 1-diphosphate (R02142, EC 2.4.2.8). Catalysed by hypoxanthine phosphoribosyltransferase: hpt.
* Xanthosine 5'-phosphate => Xanthosine. Xanthosine 5'-phosphate + H2O <=> Xanthosine + Orthophosphate (R02719, EC 3.1.3.5). Catalysed by 5'/3'-nucleotidase: surE.
* ATP => AMP. ATP + H2O <=> AMP + Diphosphate (R00087, EC 3.6.1.9). Catalysed by nucleoside triphosphate diphosphatase: mazG.
* ATP => dATP. ATP + Formate <=> dATP + CO2 + H2O (R11634, EC 1.1.98.6). Catalysed by ribonucleoside-triphosphate reductase (formate): V4D30_00795, V4D30_05395.
* GTP => GMP. GTP + H2O <=> GMP + Diphosphate (R00426, EC 3.6.1.9). Catalysed by nucleoside triphosphate diphosphatase: mazG.
* GTP => dGTP. GTP + Formate <=> dGTP + CO2 + H2O (R11633, EC 1.1.98.6). Catalysed by ribonucleoside-triphosphate reductase (formate): V4D30_00795, V4D30_05395.
* UTP => UMP. UTP + H2O <=> UMP + Diphosphate (R00662, EC 3.6.1.9). Catalysed by nucleoside triphosphate diphosphatase: mazG.
* UTP => dUTP. UTP + Formate <=> dUTP + CO2 + H2O (R11635, EC 1.1.98.6). Catalysed by ribonucleoside-triphosphate reductase (formate): V4D30_00795, V4D30_05395.
* CTP => CMP. CTP + H2O <=> CMP + Diphosphate (R00515, EC 3.6.1.9). Catalysed by nucleoside triphosphate diphosphatase: mazG.
* CTP => dCTP. CTP + Formate <=> dCTP + CO2 + H2O (R11636, EC 1.1.98.6). Catalysed by ribonucleoside-triphosphate reductase (formate): V4D30_00795, V4D30_05395.
* XTP => Xanthosine 5'-phosphate. XTP + H2O <=> Xanthosine 5'-phosphate + Diphosphate (R02720, EC 3.6.1.66). Catalysed by XTP/dITP diphosphohydrolase: V4D30_05920.
* dIDP <=> dITP. ATP + dIDP <=> ADP + dITP (R03530, EC 2.7.4.6). Catalysed by nucleoside-diphosphate kinase: ndk.
* dITP => 2'-Deoxyinosine 5'-phosphate. dITP + H2O <=> 2'-Deoxyinosine 5'-phosphate + Diphosphate (R03531, EC 3.6.1.66). Catalysed by XTP/dITP diphosphohydrolase: V4D30_05920.
* 2'-Deoxyinosine 5'-phosphate => Deoxyinosine. 2'-Deoxyinosine 5'-phosphate + H2O <=> Deoxyinosine + Orthophosphate (R12958, EC 3.1.3.5). Catalysed by 5'/3'-nucleotidase: surE.
* IDP <=> ITP. ATP + IDP <=> ADP + ITP (R00722, EC 2.7.4.6). Catalysed by nucleoside-diphosphate kinase: ndk.
* dAMP <=> dADP. ATP + dAMP <=> ADP + dADP (R01547, EC 2.7.4.3). Catalysed by adenylate kinase: V4D30_05915.
* dAMP => Deoxyadenosine. dAMP + H2O <=> Deoxyadenosine + Orthophosphate (R02088, EC 3.1.3.5). Catalysed by 5'/3'-nucleotidase: surE.

This pathway is Nucleotide metabolism - Thermodesulfovibrio autotrophicus.
KEGG pathway taut01232
Class: Pathway map

[Modules complete in this genome]
* Adenine ribonucleotide biosynthesis, IMP => ADP,ATP (M00049)
* Guanine ribonucleotide biosynthesis, IMP => GDP,GTP (M00050)
* Pyrimidine ribonucleotide biosynthesis, UMP => UDP/UTP,CDP/CTP (M00052)
